Pathway: Biosynthesis of secondary metabolites - Francisella tularensis subsp. holarctica 425 (part 2 of 2)
KEGG pathway ftz01110
Organism: Francisella tularensis subsp. holarctica 425 (Prokaryotes > Bacteria > other Gammaproteobacteria > Francisella)
The steps and any description are KEGG's general ones. This genome's genes are matched to them by orthology.

Further reactions:
  trans,trans-Farnesyl diphosphate <=> all-trans-Octaprenyl diphosphate. trans,trans-Farnesyl diphosphate + 5 Isopentenyl diphosphate <=> all-trans-Octaprenyl diphosphate + 5 Diphosphate (R09248, EC 2.5.1.90). Catalysed by octaprenyl-diphosphate synthase: CH68_1119.
  Acyl-carrier protein + Malonyl-CoA <=> Malonyl-[acyl-carrier protein]. Malonyl-CoA + Acyl-carrier protein <=> CoA + Malonyl-[acyl-carrier protein] (R01626, EC 2.3.1.39). Catalysed by [acyl-carrier-protein] S-malonyltransferase: fabD (CH68_1226).
  Acetyl-CoA <=> Malonyl-CoA. ATP + Acetyl-CoA + HCO3- <=> ADP + Orthophosphate + Malonyl-CoA (R00742, EC 6.4.1.2). Catalysed by acetyl-CoA carboxylase, biotin carboxylase subunit: accC (CH68_1723); acetyl-CoA carboxylase carboxyl transferase subunit alpha: accA (CH68_312); acetyl-CoA carboxylase carboxyl transferase subunit beta: accD (CH68_1417); acetyl-CoA carboxylase biotin carboxyl carrier protein: accB (CH68_1724).
  Acetate <=> Acetyl-CoA. ATP + Acetate + CoA <=> AMP + Diphosphate + Acetyl-CoA (R00235, EC 6.2.1.1). Catalysed by acetyl-CoA synthetase: CH68_1466.
  Propanoyl-CoA + Acetyl-CoA <=> 2-Methylacetoacetyl-CoA. Propanoyl-CoA + Acetyl-CoA <=> CoA + 2-Methylacetoacetyl-CoA (R00927, EC 2.3.1.16). Catalysed by acetyl-CoA acyltransferase: CH68_630.
  Malonyl-CoA <=> Dodecanoyl-[acyl-carrier protein]. Malonyl-CoA + Acetyl-CoA <=> Dodecanoyl-[acyl-carrier protein] (R11671). Catalysed by 3-oxoacyl-[acyl-carrier protein] reductase: fabG (CH68_1225), CH68_1349; enoyl-[acyl-carrier protein] reductase I: fabI (CH68_1570); [acyl-carrier-protein] S-malonyltransferase: fabD.
  L-Aspartate <=> Oxaloacetate. L-Aspartate + 2-Oxoglutarate <=> Oxaloacetate + L-Glutamate (R00355, EC 2.6.1.1). Catalysed by aspartate aminotransferase: CH68_411, CH68_851.
  Oxaloacetate <=> Phosphoenolpyruvate. ATP + Oxaloacetate <=> ADP + Phosphoenolpyruvate + CO2 (R00341, EC 4.1.1.49). Catalysed by phosphoenolpyruvate carboxykinase (ATP): CH68_1749.
  Pyruvate <=> Phosphoenolpyruvate. ATP + Pyruvate <=> ADP + Phosphoenolpyruvate (R00200, EC 2.7.1.40). Catalysed by pyruvate kinase: pyk (CH68_1234).
  Pyruvate <=> Acetyl-CoA. Pyruvate + CoA + NAD+ <=> Acetyl-CoA + CO2 + NADH + H+ (R00209, EC 1.2.1.104). Catalysed by pyruvate dehydrogenase E1 component: aceE (CH68_329); dihydrolipoyl dehydrogenase: lpdA; pyruvate dehydrogenase E2 component (dihydrolipoyllysine-residue acetyltransferase): aceF (CH68_330).
  Sinapyl alcohol <=> Syringyl lignin (R03919, EC 1.11.1.21). Catalysed by catalase-peroxidase: katG (CH68_1630).
  L-Tyrosine <=> 3-(4-Hydroxyphenyl)pyruvate. L-Tyrosine + 2-Oxoglutarate <=> 3-(4-Hydroxyphenyl)pyruvate + L-Glutamate (R00734, EC 2.6.1.1). Catalysed by aspartate aminotransferase: CH68_411, CH68_851.
  Coniferyl alcohol <=> Guaiacyl lignin (R02596, EC 1.11.1.21). Catalysed by catalase-peroxidase: katG.
  4-Coumaryl alcohol <=> p-Hydroxyphenyl lignin (R04007, EC 1.11.1.21). Catalysed by catalase-peroxidase: katG.
  Dimethylallyl diphosphate <=> tRNA containing 6-isopentenyladenosine. Dimethylallyl diphosphate + tRNA adenine <=> Diphosphate + tRNA containing 6-isopentenyladenosine (R01122, EC 2.5.1.75). Catalysed by tRNA dimethylallyltransferase: miaA (CH68_966).
  Dimethylallyl diphosphate <=> 1-Hydroxy-2-methyl-2-butenyl 4-diphosphate. Dimethylallyl diphosphate + 2 Oxidized ferredoxin + H2O <=> 1-Hydroxy-2-methyl-2-butenyl 4-diphosphate + 2 Reduced ferredoxin + 2 H+ (R08210, EC 1.17.7.4). Catalysed by 4-hydroxy-3-methylbut-2-en-1-yl diphosphate reductase: ispH.
  6-Amino-6-deoxyfutalosine <=> Dehypoxanthine futalosine. 6-Amino-6-deoxyfutalosine + H2O <=> Dehypoxanthine futalosine + Adenine (R10668, EC 3.2.2.30). Catalysed by adenosylhomocysteine/aminodeoxyfutalosine nucleosidase: mtnN (CH68_499).
  Menaquinone <=> Menaquinol. Menaquinone + H+ + NADH <=> Menaquinol + NAD+ (R02964, EC 1.6.5.2). Catalysed by NAD(P)H dehydrogenase (quinone): wrbA (CH68_2098), CH68_740.
  Phylloquinol <=> Phylloquinone. Phylloquinone + NADH + H+ <=> Phylloquinol + NAD+ (R03816, EC 1.6.5.2). Catalysed by NAD(P)H dehydrogenase (quinone): wrbA, CH68_740.
  L-Histidine <=> Histamine. L-Histidine <=> Histamine + CO2 (R01167, EC 4.1.1.22). Catalysed by histidine decarboxylase: CH68_1006.
  2-Oxoglutarate <=> Succinyl-CoA. 2-Oxoglutarate + CoA + NAD+ <=> Succinyl-CoA + CO2 + NADH + H+ (R08549, EC 1.2.1.105). Catalysed by 2-oxoglutarate dehydrogenase E1 component: sucA (CH68_1937); dihydrolipoyl dehydrogenase: lpdA; 2-oxoglutarate dehydrogenase E2 component (dihydrolipoamide succinyltransferase): sucB (CH68_1936).
  Uroporphyrinogen I <=> Coproporphyrinogen I. Uroporphyrinogen I <=> Coproporphyrinogen I + 4 CO2 (R04972, EC 4.1.1.37). Catalysed by uroporphyrinogen decarboxylase: hemE.
  Heme <=> Heme O. Heme + H2O + trans,trans-Farnesyl diphosphate <=> Heme O + Diphosphate (R07411, EC 2.5.1.141). Catalysed by heme o synthase: cyoE (CH68_206).
  3-Phospho-D-glycerate <=> 3-Phospho-D-glyceroyl phosphate. ATP + 3-Phospho-D-glycerate <=> ADP + 3-Phospho-D-glyceroyl phosphate (R01512, EC 2.7.2.3). Catalysed by phosphoglycerate kinase: CH68_1233.
  3-Phospho-D-glycerate <=> 3-Phosphonooxypyruvate. 3-Phospho-D-glycerate + NAD+ <=> 3-Phosphonooxypyruvate + NADH + H+ (R01513, EC 1.1.1.95). Catalysed by D-3-phosphoglycerate dehydrogenase / 2-oxoglutarate reductase: CH68_771.
  L-Serine <=> Pyruvate. L-Serine <=> Pyruvate + Ammonia (R00220, EC 4.3.1.17). Catalysed by L-serine dehydratase: CH68_1441.
  L-Serine <=> O-Phospho-L-serine. O-Phospho-L-serine + H2O <=> L-Serine + Orthophosphate (R00582, EC 3.1.3.3). Catalysed by phosphoserine phosphatase: CH68_1454.
  O-Phospho-L-serine <=> 3-Phosphonooxypyruvate. O-Phospho-L-serine + 2-Oxoglutarate <=> 3-Phosphonooxypyruvate + L-Glutamate (R04173, EC 2.6.1.52). Catalysed by phosphoserine aminotransferase: CH68_1092.
  2-(2'-Methylthio)ethylmalic acid <=> 3-(2'-Methylthio)ethylmalic acid (R08620, EC 4.2.1.170). Catalysed by 3-isopropylmalate/(R)-2-methylmalate dehydratase large subunit: leuC.
  2-Oxo-5-methylthiopentanoic acid <=> Homomethionine. 2-Oxo-5-methylthiopentanoic acid + L-Amino acid <=> Homomethionine + 2-Oxo acid (R08622, EC 2.6.1.-). Catalysed by branched-chain amino acid aminotransferase: ilvE.
  D-Glycerate <=> 2-Phospho-D-glycerate. D-Glycerate + ATP <=> 2-Phospho-D-glycerate + ADP (R08572, EC 2.7.1.165). Catalysed by glycerate 2-kinase: CH68_1584.
  2-Phospho-D-glycerate <=> Phosphoenolpyruvate. 2-Phospho-D-glycerate <=> Phosphoenolpyruvate + H2O (R00658, EC 4.2.1.11). Catalysed by enolase 1/2/3: eno (CH68_1653).
  2-Phospho-D-glycerate <=> 3-Phospho-D-glycerate (R01518, EC 5.4.2.12). Catalysed by 2,3-bisphosphoglycerate-independent phosphoglycerate mutase: gpmI (CH68_1617).
  Ammonia <=> L-Glutamine. L-Glutamine + H2O <=> L-Glutamate + Ammonia (R00256, EC 3.5.1.2, 6.3.5.5). Catalysed by glutaminase: glsA (CH68_2056); carbamoyl-phosphate synthase large subunit: carB; carbamoyl-phosphate synthase small subunit: carA.
  L-Proline <=> (S)-1-Pyrroline-5-carboxylate. L-Proline + NAD+ <=> (S)-1-Pyrroline-5-carboxylate + NADH + H+ (R01248, EC 1.5.1.2). Catalysed by pyrroline-5-carboxylate reductase: proC (CH68_593).
  L-Proline <=> (S)-1-Pyrroline-5-carboxylate. L-Proline + NADP+ <=> (S)-1-Pyrroline-5-carboxylate + NADPH + H+ (R01251, EC 1.5.1.2). Catalysed by pyrroline-5-carboxylate reductase: proC.
  L-Proline <=> (S)-1-Pyrroline-5-carboxylate. L-Proline + Quinone <=> (S)-1-Pyrroline-5-carboxylate + Hydroquinone (R01253, EC 1.5.5.2). Catalysed by RHH-type transcriptional regulator, proline utilization regulon repressor / proline dehydrogenase / delta 1-pyrroline-5-carboxylate dehydrogenase: CH68_869.
  ATP + Glycerol <=> ADP + sn-Glycerol 3-phosphate (R00847, EC 2.7.1.30). Catalysed by glycerol kinase: glpK (CH68_1779).
  CDP-diacylglycerol <=> Phosphatidylserine. CDP-diacylglycerol + L-Serine <=> CMP + Phosphatidylserine (R01800, EC 2.7.8.8). Catalysed by CDP-diacylglycerol---serine O-phosphatidyltransferase: CH68_348.
  Phosphatidylserine <=> Phosphatidylethanolamine. Phosphatidylserine <=> Phosphatidylethanolamine + CO2 (R02055, EC 4.1.1.65). Catalysed by phosphatidylserine decarboxylase: psd (CH68_484).
  Phosphatidate <=> CDP-diacylglycerol. CTP + Phosphatidate <=> Diphosphate + CDP-diacylglycerol (R01799, EC 2.7.7.41). Catalysed by phosphatidate cytidylyltransferase: CH68_242.
  CDP-diacylglycerol <=> Phosphatidylcholine. CDP-diacylglycerol + Choline <=> CMP + Phosphatidylcholine (R05794, EC 2.7.8.24). Catalysed by phosphatidylcholine synthase: CH68_589.
  Phosphatidate <=> 1-Acyl-sn-glycerol 3-phosphate. Phosphatidate + CoA <=> 1-Acyl-sn-glycerol 3-phosphate + Acyl-CoA (R02241, EC 2.3.1.51). Catalysed by 1-acyl-sn-glycerol-3-phosphate acyltransferase: CH68_81, CH68_82.
  Phosphatidylcholine <=> 1,2-Diacyl-sn-glycerol. Phosphatidylcholine + H2O <=> 1,2-Diacyl-sn-glycerol + Choline phosphate (R01312, EC 3.1.4.3). Catalysed by phospholipase C: CH68_166.
  Phosphatidylethanolamine <=> 1,2-Diacyl-sn-glycerol. Phosphatidylethanolamine + H2O <=> 1,2-Diacyl-sn-glycerol + Ethanolamine phosphate (R02052, EC 3.1.4.3). Catalysed by phospholipase C: CH68_166.
  ADP <=> ATP. ATP + NDP <=> ADP + Nucleoside triphosphate (R00331, EC 2.7.4.6). Catalysed by nucleoside-diphosphate kinase: ndk (CH68_1418).
  S-Adenosylmethioninamine + Putrescine <=> Spermidine. S-Adenosylmethioninamine + Putrescine <=> 5'-Methylthioadenosine + Spermidine (R01920, EC 2.5.1.16). Catalysed by spermidine synthase: speE (CH68_535).
  L-Ornithine <=> L-Proline. L-Ornithine <=> L-Proline + Ammonia (R00671, EC 4.3.1.12). Catalysed by ornithine cyclodeaminase: CH68_625.
  sn-Glycerol 3-phosphate <=> Glycerone phosphate. sn-Glycerol 3-phosphate + NAD+ <=> Glycerone phosphate + NADH + H+ (R00842, EC 1.1.1.94). Catalysed by glycerol-3-phosphate dehydrogenase (NAD(P)+): CH68_397.
  sn-Glycerol 3-phosphate <=> Glycerone phosphate. sn-Glycerol 3-phosphate + NADP+ <=> Glycerone phosphate + NADPH + H+ (R00844, EC 1.1.1.94). Catalysed by glycerol-3-phosphate dehydrogenase (NAD(P)+): CH68_397.
  sn-Glycerol 3-phosphate <=> Glycerone phosphate. sn-Glycerol 3-phosphate + FAD <=> Glycerone phosphate + FADH2 (R00848, EC 1.1.5.3). Catalysed by glycerol-3-phosphate dehydrogenase: CH68_1906.
  sn-Glycerol 3-phosphate <=> 1-Acyl-sn-glycerol 3-phosphate. Acyl phosphate + sn-Glycerol 3-phosphate <=> 1-Acyl-sn-glycerol 3-phosphate + Orthophosphate (R12241, EC 2.3.1.275). Catalysed by acyl phosphate:glycerol-3-phosphate acyltransferase: plsY (CH68_906).
  D-Ribulose 5-phosphate <=> D-Xylulose 5-phosphate (R01529, EC 5.1.3.1). Catalysed by ribulose-phosphate 3-epimerase: rpe (CH68_1560).
  2-Polyprenyl-6-methoxyphenol <=> 2-Polyprenyl-6-methoxy-1,4-benzoquinone. 2-Polyprenyl-6-methoxyphenol + Oxygen <=> 2-Polyprenyl-6-methoxy-1,4-benzoquinone + H2O (R08773, EC 1.14.13.-). Catalysed by 2-octaprenyl-6-methoxyphenol hydroxylase: CH68_784.
  2-Polyprenyl-6-methoxy-1,4-benzoquinone <=> 2-Polyprenyl-3-methyl-6-methoxy-1,4-benzoquinone. 2-Polyprenyl-6-methoxy-1,4-benzoquinone + S-Adenosyl-L-methionine <=> 2-Polyprenyl-3-methyl-6-methoxy-1,4-benzoquinone + S-Adenosyl-L-homocysteine (R08774). Catalysed by demethylmenaquinone methyltransferase / 2-methoxy-6-polyprenyl-1,4-benzoquinol methylase: CH68_430.
  2-Polyprenyl-3-methyl-6-methoxy-1,4-benzoquinone <=> 2-Polyprenyl-3-methyl-5-hydroxy-6-methoxy-1,4-benzoquinone. 2-Polyprenyl-3-methyl-6-methoxy-1,4-benzoquinone + Reduced acceptor + Oxygen <=> 2-Polyprenyl-3-methyl-5-hydroxy-6-methoxy-1,4-benzoquinone + Acceptor + H2O (R08775, EC 1.14.13.-). Catalysed by 3-demethoxyubiquinol 3-hydroxylase: CH68_1061.
  D-Fructose 1,6-bisphosphate <=> Glycerone phosphate + D-Glyceraldehyde 3-phosphate (R01068, EC 4.1.2.13). Catalysed by fructose-bisphosphate aldolase, class II: fba (CH68_1235).
  D-Glyceraldehyde 3-phosphate <=> Glycerone phosphate (R01015, EC 5.3.1.1). Catalysed by triosephosphate isomerase (TIM): tpiA (CH68_1933).
  D-Glyceraldehyde 3-phosphate <=> 3-Phospho-D-glyceroyl phosphate. D-Glyceraldehyde 3-phosphate + Orthophosphate + NAD+ <=> 3-Phospho-D-glyceroyl phosphate + NADH + H+ (R01061, EC 1.2.1.12). Catalysed by glyceraldehyde 3-phosphate dehydrogenase (phosphorylating): gap (CH68_1232).
  D-Glyceraldehyde 3-phosphate + D-Fructose 6-phosphate <=> D-Erythrose 4-phosphate + D-Xylulose 5-phosphate. D-Fructose 6-phosphate + D-Glyceraldehyde 3-phosphate <=> D-Erythrose 4-phosphate + D-Xylulose 5-phosphate (R01067, EC 2.2.1.1). Catalysed by transketolase: tkt (CH68_1231).
  D-Glyceraldehyde 3-phosphate + Sedoheptulose 7-phosphate <=> D-Xylulose 5-phosphate + D-Ribose 5-phosphate. Sedoheptulose 7-phosphate + D-Glyceraldehyde 3-phosphate <=> D-Ribose 5-phosphate + D-Xylulose 5-phosphate (R01641, EC 2.2.1.1). Catalysed by transketolase: tkt.
  D-Ribose 5-phosphate <=> 5-Phospho-alpha-D-ribose 1-diphosphate. ATP + D-Ribose 5-phosphate <=> AMP + 5-Phospho-alpha-D-ribose 1-diphosphate (R01049, EC 2.7.6.1). Catalysed by ribose-phosphate pyrophosphokinase: prs (CH68_1018).
  D-Ribose 5-phosphate <=> D-Ribulose 5-phosphate (R01056, EC 5.3.1.6). Catalysed by ribose 5-phosphate isomerase A: rpiA (CH68_795).
  D-Glyceraldehyde 3-phosphate + Sedoheptulose 7-phosphate <=> D-Erythrose 4-phosphate + D-Fructose 6-phosphate. Sedoheptulose 7-phosphate + D-Glyceraldehyde 3-phosphate <=> D-Erythrose 4-phosphate + D-Fructose 6-phosphate (R08575, EC 2.2.1.2). Catalysed by transaldolase: tal (CH68_1191).
  D-Fructose 6-phosphate <=> D-Fructose 1,6-bisphosphate. D-Fructose 1,6-bisphosphate + H2O <=> D-Fructose 6-phosphate + Orthophosphate (R00762, EC 3.1.3.11). Catalysed by fructose-1,6-bisphosphatase II: glpX (CH68_1839).
  2-Oxoadipate <=> Glutaryl-CoA. 2-Oxoadipate + CoA + NAD+ <=> Glutaryl-CoA + CO2 + NADH + H+ (R01933, EC 1.2.1.-). Catalysed by dihydrolipoyl dehydrogenase: lpdA; 2-oxoglutarate dehydrogenase E2 component (dihydrolipoamide succinyltransferase): sucB.
  Indole <=> L-Tryptophan. L-Serine + Indole <=> L-Tryptophan + H2O (R00674, EC 4.2.1.20). Catalysed by tryptophan synthase alpha chain: trpA; tryptophan synthase beta chain: trpB.
  S-Adenosyl-L-methionine <=> S-Adenosylmethioninamine. S-Adenosyl-L-methionine + H+ <=> S-Adenosylmethioninamine + CO2 (R00178, EC 4.1.1.50). Catalysed by S-adenosylmethionine decarboxylase: speD (CH68_534).
  L-Arginine <=> Agmatine. L-Arginine <=> Agmatine + CO2 (R00566, EC 4.1.1.19). Catalysed by arginine decarboxylase: CH68_537.
  Agmatine <=> N-Carbamoylputrescine. Agmatine + H2O <=> N-Carbamoylputrescine + Ammonia (R01416, EC 3.5.3.12). Catalysed by agmatine deiminase: CH68_539.
  Prephenate <=> 3-(4-Hydroxyphenyl)pyruvate. Prephenate + NAD+ <=> 3-(4-Hydroxyphenyl)pyruvate + CO2 + NADH + H+ (R01728, EC 1.3.1.12). Catalysed by prephenate dehydrogenase: CH68_41.
  Isocitrate <=> Oxalosuccinate. Isocitrate + NADP+ <=> Oxalosuccinate + NADPH + H+ (R01899, EC 1.1.1.42). Catalysed by isocitrate dehydrogenase: CH68_635.
  Oxalosuccinate <=> 2-Oxoglutarate. Oxalosuccinate <=> 2-Oxoglutarate + CO2 (R00268, EC 1.1.1.42). Catalysed by isocitrate dehydrogenase: CH68_635.
  (S)-Malate <=> Fumarate. (S)-Malate <=> Fumarate + H2O (R01082, EC 4.2.1.2). Catalysed by fumarate hydratase, class I: CH68_566; fumarate hydratase, class II: fumC (CH68_228).
  D-Glucose 1-phosphate <=> alpha-D-Glucose 6-phosphate (R00959, EC 5.4.2.2). Catalysed by phosphoglucomutase: CH68_519.
  alpha-D-Glucose 6-phosphate <=> beta-D-Glucose 6-phosphate (R02739, EC 5.3.1.9). Catalysed by glucose-6-phosphate isomerase: pgi (CH68_1601).
  alpha-D-Glucose 6-phosphate <=> beta-D-Fructose 6-phosphate (R02740, EC 5.3.1.9). Catalysed by glucose-6-phosphate isomerase: pgi.
  alpha-D-Glucose 6-phosphate <=> D-Fructose 6-phosphate (R13199, EC 5.3.1.9). Catalysed by glucose-6-phosphate isomerase: pgi.
  D-Glucose 1-phosphate <=> D-Glucose 6-phosphate (R08639, EC 5.4.2.2). Catalysed by phosphoglucomutase: CH68_519.
  D-Glucose 6-phosphate <=> D-Glucose. ATP + D-Glucose <=> ADP + D-Glucose 6-phosphate (R00299, EC 2.7.1.2). Catalysed by glucokinase: glk (CH68_428); glucokinase: CH68_1382, CH68_1657.
  D-Glucose 6-phosphate <=> D-Fructose 6-phosphate (R00771, EC 5.3.1.9). Catalysed by glucose-6-phosphate isomerase: pgi.
  1D-myo-Inositol 3-phosphate <=> myo-Inositol. 1D-myo-Inositol 3-phosphate + H2O <=> myo-Inositol + Orthophosphate (R01187, EC 3.1.3.25). Catalysed by myo-inositol-1(or 4)-monophosphatase: CH68_1218.
  Starch <=> D-Glucose 1-phosphate. Starch + Orthophosphate <=> Amylose + D-Glucose 1-phosphate (R02111, EC 2.4.1.1). Catalysed by glycogen phosphorylase: glgP (CH68_522); 4-alpha-glucanotransferase: malQ (CH68_523); pullulanase: pulA (CH68_517).
  alpha,alpha-Trehalose <=> D-Glucose. alpha,alpha-Trehalose + H2O <=> 2 D-Glucose (R00010, EC 3.2.1.28). Catalysed by alpha,alpha-trehalase: CH68_1236.
  Succinate <=> Succinyl-CoA. ATP + Succinate + CoA <=> ADP + Orthophosphate + Succinyl-CoA (R00405, EC 6.2.1.5). Catalysed by succinyl-CoA synthetase alpha subunit: sucD (CH68_1683); succinyl-CoA synthetase beta subunit: sucC (CH68_1682).
  Succinate <=> Fumarate. Quinone + Succinate <=> Hydroquinone + Fumarate (R02164, EC 1.3.5.1). Catalysed by succinate dehydrogenase flavoprotein subunit: sdhA (CH68_1939); succinate dehydrogenase iron-sulfur subunit: CH68_1938; succinate dehydrogenase cytochrome b subunit: sdhC (CH68_1941); succinate dehydrogenase membrane anchor subunit: sdhD (CH68_1940).
  Penicillin <=> Penicilloic acid. Penicillin + H2O <=> Penicilloic acid (R06363, EC 3.5.2.6). Catalysed by beta-lactamase class A: CH68_1026, CH68_947.
  Fe-coproporphyrin III <=> Coproporphyrin III. Fe-coproporphyrin III + 2 H+ <=> Coproporphyrin III + Fe2+ (R11329, EC 4.99.1.9). Catalysed by protoporphyrin/coproporphyrin ferrochelatase: hemH.
  Aminofructose 6-phosphate <=> Iminoerythrose 4-phosphate. Aminofructose 6-phosphate + D-Ribose 5-phosphate <=> Iminoerythrose 4-phosphate + Sedoheptulose 7-phosphate (R06590, EC 2.2.1.1). Catalysed by transketolase: tkt.
  AMP <=> ADP. ATP + AMP <=> 2 ADP (R00127, EC 2.7.4.3). Catalysed by adenylate kinase: CH68_858.
  IMP <=> 1-(5'-Phosphoribosyl)-5-formamido-4-imidazolecarboxamide. IMP + H2O <=> 1-(5'-Phosphoribosyl)-5-formamido-4-imidazolecarboxamide (R01127, EC 3.5.4.10). Catalysed by phosphoribosylaminoimidazolecarboxamide formyltransferase / IMP cyclohydrolase: purH (CH68_2086).
  IMP <=> Xanthosine 5'-phosphate. IMP + NAD+ + H2O <=> Xanthosine 5'-phosphate + NADH + H+ (R01130, EC 1.1.1.205). Catalysed by IMP dehydrogenase: guaB (CH68_1603).
  Xanthosine 5'-phosphate <=> Xanthine. Xanthosine 5'-phosphate + Diphosphate <=> Xanthine + 5-Phospho-alpha-D-ribose 1-diphosphate (R02142, EC 2.4.2.8). Catalysed by hypoxanthine phosphoribosyltransferase: hpt (CH68_2088).
  Xanthosine <=> Xanthine. Xanthosine + Orthophosphate <=> Xanthine + alpha-D-Ribose 1-phosphate (R02297, EC 2.4.2.1). Catalysed by purine-nucleoside phosphorylase: deoD (CH68_1588).
  L-Asparagine <=> L-Aspartate. L-Asparagine + H2O <=> L-Aspartate + Ammonia (R00485, EC 3.5.1.1). Catalysed by L-asparaginase: CH68_1691, ansA (CH68_1732), CH68_924; L-asparaginase / beta-aspartyl-peptidase: CH68_1546.
  Sulfate <=> Adenylyl sulfate. ATP + Sulfate <=> Diphosphate + Adenylyl sulfate (R00529, EC 2.7.7.4). Catalysed by sulfate adenylyltransferase subunit 1: cysN (CH68_1112).
  L-Asparagine <=> L-Aspartate. ATP + L-Aspartate + L-Glutamine + H2O <=> AMP + Diphosphate + L-Asparagine + L-Glutamate (R00578, EC 6.3.5.4). Catalysed by asparagine synthase (glutamine-hydrolysing): asnB (CH68_647).
  Ethanol <=> Acetaldehyde. Ethanol + NAD+ <=> Acetaldehyde + NADH + H+ (R00754, EC 1.1.1.1). Catalysed by S-(hydroxymethyl)glutathione dehydrogenase / alcohol dehydrogenase: CH68_409.
  5-Phosphoribosylamine <=> 5-Phospho-alpha-D-ribose 1-diphosphate. 5-Phosphoribosylamine + Diphosphate + L-Glutamate <=> L-Glutamine + 5-Phospho-alpha-D-ribose 1-diphosphate + H2O (R01072, EC 2.4.2.14). Catalysed by amidophosphoribosyltransferase: purF (CH68_2016).
  L-Leucine <=> 4-Methyl-2-oxopentanoate. L-Leucine + 2-Oxoglutarate <=> 4-Methyl-2-oxopentanoate + L-Glutamate (R01090, EC 2.6.1.42). Catalysed by branched-chain amino acid aminotransferase: ilvE.
  alpha-D-Glucose <=> beta-D-Glucose (R01602, EC 5.1.3.3). Catalysed by aldose 1-epimerase: CH68_873.
  beta-D-Glucose <=> beta-D-Glucose 6-phosphate. ATP + beta-D-Glucose <=> ADP + beta-D-Glucose 6-phosphate (R01600, EC 2.7.1.2). Catalysed by glucokinase: glk; glucokinase: CH68_1382, CH68_1657.
  alpha-D-Glucose <=> alpha-D-Glucose 6-phosphate. ATP + alpha-D-Glucose <=> ADP + alpha-D-Glucose 6-phosphate (R01786, EC 2.7.1.2). Catalysed by glucokinase: glk; glucokinase: CH68_1382, CH68_1657.
  5-Phosphoribosylamine <=> 5'-Phosphoribosylglycinamide. ATP + 5-Phosphoribosylamine + Glycine <=> ADP + Orthophosphate + 5'-Phosphoribosylglycinamide (R04144, EC 6.3.4.13). Catalysed by fusion protein PurCD: purD (CH68_420).
  5'-Phosphoribosylglycinamide <=> 5'-Phosphoribosyl-N-formylglycinamide. 10-Formyltetrahydrofolate + 5'-Phosphoribosylglycinamide <=> Tetrahydrofolate + 5'-Phosphoribosyl-N-formylglycinamide (R04325, EC 2.1.2.2). Catalysed by phosphoribosylglycinamide formyltransferase 1: purN (CH68_421).
  5'-Phosphoribosyl-N-formylglycinamide <=> 2-(Formamido)-N1-(5'-phosphoribosyl)acetamidine. ATP + 5'-Phosphoribosyl-N-formylglycinamide + L-Glutamine + H2O <=> ADP + Orthophosphate + 2-(Formamido)-N1-(5'-phosphoribosyl)acetamidine + L-Glutamate (R04463, EC 6.3.5.3). Catalysed by phosphoribosylformylglycinamidine synthase: purL (CH68_2015).
  2-(Formamido)-N1-(5'-phosphoribosyl)acetamidine <=> Aminoimidazole ribotide. ATP + 2-(Formamido)-N1-(5'-phosphoribosyl)acetamidine <=> ADP + Orthophosphate + Aminoimidazole ribotide (R04208, EC 6.3.3.1). Catalysed by phosphoribosylformylglycinamidine cyclo-ligase: purM (CH68_419).
  Aminoimidazole ribotide <=> 5-Carboxyamino-1-(5-phospho-D-ribosyl)imidazole. ATP + Aminoimidazole ribotide + HCO3- <=> ADP + Orthophosphate + 5-Carboxyamino-1-(5-phospho-D-ribosyl)imidazole (R07404, EC 6.3.4.18). Catalysed by 5-(carboxyamino)imidazole ribonucleotide synthase: purK (CH68_424).
  5-Carboxyamino-1-(5-phospho-D-ribosyl)imidazole <=> 1-(5-Phospho-D-ribosyl)-5-amino-4-imidazolecarboxylate (R07405, EC 5.4.99.18). Catalysed by 5-(carboxyamino)imidazole ribonucleotide mutase: purE (CH68_422).
  1-(5-Phospho-D-ribosyl)-5-amino-4-imidazolecarboxylate <=> 1-(5'-Phosphoribosyl)-5-amino-4-(N-succinocarboxamide)-imidazole. ATP + 1-(5-Phospho-D-ribosyl)-5-amino-4-imidazolecarboxylate + L-Aspartate <=> ADP + Orthophosphate + 1-(5'-Phosphoribosyl)-5-amino-4-(N-succinocarboxamide)-imidazole (R04591, EC 6.3.2.6). Catalysed by fusion protein PurCD: purD.
  1-(5'-Phosphoribosyl)-5-amino-4-(N-succinocarboxamide)-imidazole <=> 1-(5'-Phosphoribosyl)-5-amino-4-imidazolecarboxamide. 1-(5'-Phosphoribosyl)-5-amino-4-(N-succinocarboxamide)-imidazole <=> Fumarate + 1-(5'-Phosphoribosyl)-5-amino-4-imidazolecarboxamide (R04559, EC 4.3.2.2). Catalysed by adenylosuccinate lyase: purB (CH68_2005).
  1-(5'-Phosphoribosyl)-5-amino-4-imidazolecarboxamide <=> 1-(5'-Phosphoribosyl)-5-formamido-4-imidazolecarboxamide. 10-Formyltetrahydrofolate + 1-(5'-Phosphoribosyl)-5-amino-4-imidazolecarboxamide <=> Tetrahydrofolate + 1-(5'-Phosphoribosyl)-5-formamido-4-imidazolecarboxamide (R04560, EC 2.1.2.3). Catalysed by phosphoribosylaminoimidazolecarboxamide formyltransferase / IMP cyclohydrolase: purH.
  5'-Phosphoribosylglycinamide <=> 5'-Phosphoribosyl-N-formylglycinamide. Formate + ATP + 5'-Phosphoribosylglycinamide <=> ADP + Orthophosphate + 5'-Phosphoribosyl-N-formylglycinamide (R06974, EC 6.3.1.21). Catalysed by phosphoribosylglycinamide formyltransferase 2: purT (CH68_86).
  2-Octaprenyl-6-methoxy-1,4-benzoquinone <=> 2-Octaprenyl-3-methyl-6-methoxy-1,4-benzoquinone. 2-Octaprenyl-6-methoxy-1,4-benzoquinone + S-Adenosyl-L-methionine <=> 2-Octaprenyl-3-methyl-6-methoxy-1,4-benzoquinone + S-Adenosyl-L-homocysteine (R04990). Catalysed by demethylmenaquinone methyltransferase / 2-methoxy-6-polyprenyl-1,4-benzoquinol methylase: CH68_430.
  2-Octaprenyl-3-methyl-5-hydroxy-6-methoxy-1,4-benzoquinone <=> Ubiquinone-8. 2-Octaprenyl-3-methyl-5-hydroxy-6-methoxy-1,4-benzoquinone + S-Adenosyl-L-methionine <=> Ubiquinone-8 + S-Adenosyl-L-homocysteine (R05614, EC 2.1.1.64). Catalysed by 2-polyprenyl-6-hydroxyphenyl methylase / 3-demethylubiquinone-9 3-methyltransferase: ubiG.
  UDP-glucose <=> D-Glucose 1-phosphate. UTP + D-Glucose 1-phosphate <=> Diphosphate + UDP-glucose (R00289, EC 2.7.7.9). Catalysed by UTP--glucose-1-phosphate uridylyltransferase: galU (CH68_1467).
  D-Fructose <=> D-Fructose 6-phosphate. ATP + D-Fructose <=> ADP + D-Fructose 6-phosphate (R00760, EC 2.7.1.4). Catalysed by fructokinase: CH68_1619.
  Sucrose <=> D-Fructose. Sucrose + H2O <=> D-Fructose + D-Glucose (R00801, EC 3.2.1.26). Catalysed by beta-fructofuranosidase: CH68_45.
  Enzyme N6-(dihydrolipoyl)lysine + NAD+ <=> Enzyme N6-(lipoyl)lysine + NADH + H+ (R07618, EC 1.8.1.4). Catalysed by dihydrolipoyl dehydrogenase: lpdA.

Other genes on the map:
  ppdK (CH68_133): pyruvate, phosphate dikinase [K01006; EC 2.7.9.1]
  plsX (CH68_1228): fatty acid/phospholipid synthesis protein PlsX [K03621; EC 2.3.1.274]

Modules complete in this genome:
  Valine/isoleucine biosynthesis, pyruvate => valine / 2-oxobutanoate => isoleucine (M00019)
  Shikimate pathway, phosphoenolpyruvate + erythrose-4P => chorismate (M00022)
  Tryptophan biosynthesis, chorismate => tryptophan (M00023)
  Threonine biosynthesis, aspartate => homoserine => threonine (M00018)

Related pathways:
  Glycolysis / Gluconeogenesis; Citrate cycle (TCA cycle); Pentose phosphate pathway; Ubiquinone and other terpenoid-quinone biosynthesis; Arginine biosynthesis; Purine metabolism; Alanine, aspartate and glutamate metabolism; Glycine, serine and threonine metabolism; Monobactam biosynthesis; Cysteine and methionine metabolism; Valine, leucine and isoleucine degradation; Valine, leucine and isoleucine biosynthesis; Lysine biosynthesis; Tryptophan metabolism; Phenylalanine, tyrosine and tryptophan biosynthesis; Novobiocin biosynthesis; Cyanoamino acid metabolism; Starch and sucrose metabolism; Streptomycin biosynthesis; Polyketide sugar unit biosynthesis; Acarbose and validamycin biosynthesis; Glycerophospholipid metabolism; alpha-Linolenic acid metabolism; Glyoxylate and dicarboxylate metabolism; Butanoate metabolism; Riboflavin metabolism; Pantothenate and CoA biosynthesis; Porphyrin metabolism; Terpenoid backbone biosynthesis; Biosynthesis of various plant secondary metabolites
